Nucleotide sugar metabolism in Cutibacterium acnes 6609
Subsystem of AGORA2 Cutibacterium acnes 6609, a genome-scale metabolic model of Cutibacterium acnes 6609, version 2.01. It holds 3 reactions and 5 genes.

1. CDP-3,6-dideoxy-D-glucose 2-epimerase (DDOGE)
   CDP-3,6-dideoxy-D-glucose <-> CDP-3,6-dideoxy-D-mannose  (cytosol)
   Genes: TIB1ST10_RS00755

2. Glucose-1-Phosphate Thymidylyltransferase (G1PTT), EC 2.7.7.24
   dTTP + D-Glucose 1-phosphate + proton -> dTDP-glucose(2-) + Diphosphate  (cytosol)
   Genes: TIB1ST10_RS11585 or WP_002515732.1

3. ATP:D-ribose-5-phosphate 1-phosphotransferase (R5PPT)
   ATP + alpha-D-Ribose 5-phosphate <-> ADP + proton + D-Ribose 1,5-bisphosphate  (cytosol)
   Genes: WP_002518996.1 or TIB1ST10_RS05285

Genes: TIB1ST10_RS00755, TIB1ST10_RS11585, WP_002515732.1, WP_002518996.1, TIB1ST10_RS05285